Path2Models BMID000000142317: Chloroalkane and chloroalkene degradation
Organism: Corynebacterium urealyticum DSM 7111
2 reactions and 1 gene.
The model assigns no subsystems; reactions are grouped by the KEGG pathway of their KEGG reaction, so a group may be only a fragment of its pathway. Arrows are two-way because the pipeline did not curate directions.

reaction | equation | compartment | EC | gene rule | PMID
trans-3-Chloro-2-propene-1-ol:NAD+ oxidoreductase | H(+) + NADH(2-) + trans-3-Chloroallyl aldehyde ⇌ 3-chloroprop-2-en-1-ol + NAD(+) | intracellular | 1.1.1.1 | CU7111_1762 | -
cis-3-chloro-2-propene-1-ol:NAD+ oxidoreductase | H(+) + NADH(2-) + cis-3-Chloroallyl aldehyde ⇌ cis-3-chloroprop-2-en-1-ol + NAD(+) | intracellular | 1.1.1.1 | CU7111_1762 | -